YK0001 (franciscozorrilla/melanie_screen_GEMs): Glycolysis / Gluconeogenesis
Organism: an organism or community that the file does not name
19 reactions and 31 genes.
The model file names no subsystems; reactions are grouped by the subsystem or pathway that their identifiers have in BiGG, VMH, KEGG or MetaCyc, so a group may be only a fragment of its pathway.

- Ethanol + NADP+ <=> Acetaldehyde + H+ + NADPH in the cytosol. Alcohol dehydrogenase (ethanol, NADP) (EC 1.1.1.1, 1.1.1.184, 1.1.1.2), encoded by NZ_CP059048_1_1485.
- D-Glycerate 2-phosphate <=> H2O + Phosphoenolpyruvate in the cytosol. Enolase (EC 4.2.1.11), encoded by NZ_CP059048_1_230 or NZ_CP059048_1_532.
- ADP + H+ + Phosphoenolpyruvate => ATP + Pyruvate in the cytosol. Pyruvate kinase (EC 2.7.1.40), encoded by NZ_CP059048_1_1332.
- L-Lactate + NAD+ <=> H+ + NADH + Pyruvate in the cytosol. L-lactate dehydrogenase (EC 1.1.1.27), encoded by NZ_CP059048_1_1029 or NZ_CP059048_1_1331 or NZ_CP059048_1_396.
- CoA + NAD+ + Pyruvate => Acetyl-CoA + CO2 + NADH in the cytosol. Pyruvate dehydrogenase (EC 2.3.1.12), encoded by NZ_CP059048_1_2102 or (NZ_CP059048_1_36 and NZ_CP059048_1_37 and NZ_CP059048_1_38) or (NZ_CP059048_1_36 and NZ_CP059048_1_37 and NZ_CP059048_1_38 and NZ_CP059048_1_39).
- NAD+ + Dihydrolipolprotein => H+ + NADH + Lipoylprotein in the cytosol. Glycine-cleavage complex (EC 1.8.1.4), encoded by NZ_CP059048_1_2102 or NZ_CP059048_1_36.
- D-Glycerate 2-phosphate <=> 3-Phospho-D-glycerate in the cytosol. Phosphoglycerate mutase (EC 5.4.2.12), encoded by NZ_CP059048_1_1298 or NZ_CP059048_1_1847 or NZ_CP059048_1_1904 or NZ_CP059048_1_294 or NZ_CP059048_1_901.
- 3-Phospho-D-glycerate + ATP <=> 3-Phospho-D-glyceroyl phosphate + ADP in the cytosol. Phosphoglycerate kinase (EC 2.7.2.3), encoded by NZ_CP059048_1_199.
- Glyceraldehyde 3-phosphate + NAD+ + Phosphate <=> 3-Phospho-D-glyceroyl phosphate + H+ + NADH in the cytosol. Glyceraldehyde-3-phosphate dehydrogenase (EC 1.2.1.59), encoded by NZ_CP059048_1_2280.
- D-Fructose 1,6-bisphosphate <=> Dihydroxyacetone phosphate + Glyceraldehyde 3-phosphate in the cytosol. Fructose-bisphosphate aldolase (EC 4.1.2.13), encoded by NZ_CP059048_1_1937.
- Dihydroxyacetone phosphate <=> Glyceraldehyde 3-phosphate in the cytosol. Triose-phosphate isomerase (EC 5.3.1.1), encoded by NZ_CP059048_1_1034.
- D-Fructose 1,6-bisphosphate + H2O => D-Fructose 6-phosphate + Phosphate in the cytosol. Fructose-bisphosphatase (EC 3.1.3.11), encoded by NZ_CP059048_1_211.
- ATP + D-Fructose 6-phosphate => ADP + D-Fructose 1,6-bisphosphate + H+ in the cytosol. Phosphofructokinase (EC 2.7.1.11), encoded by NZ_CP059048_1_1333.
- D-Glucose 6-phosphate <=> D-Fructose 6-phosphate in the cytosol. Glucose-6-phosphate isomerase (EC 5.3.1.9), encoded by NZ_CP059048_1_2206.
- D-Glucose 6-phosphate + H2O => D-Glucose + Phosphate in the cytosol. Glucose-6-phosphate phosphatase (EC 3.1.3.9), encoded by NZ_CP059048_1_1300.
- ATP + D-Glucose => ADP + D-Glucose 6-phosphate + H+ in the cytosol. Hexokinase (D-glucose:ATP) (EC 2.7.1.2), encoded by NZ_CP059048_1_2075.
- Glycogen + Phosphate => D-Glucose 1-phosphate in the cytosol. Glycogen phosphorylase, encoded by NZ_CP059048_1_625.
- ATP + D-Glucose 1-phosphate + H+ => ADPglucose + Diphosphate in the cytosol. Glucose-1-phosphate adenylyltransferase (EC 2.7.7.27), encoded by NZ_CP059048_1_1338 or NZ_CP059048_1_622 or NZ_CP059048_1_623.
- ADPglucose => ADP + Glycogen + H+ in the cytosol. Glycogen synthase (ADPGlc) (EC 2.4.1.21), encoded by NZ_CP059048_1_624.

Genes: NZ_CP059048_1_1485, NZ_CP059048_1_230, NZ_CP059048_1_532, NZ_CP059048_1_1937, NZ_CP059048_1_211, NZ_CP059048_1_1300, NZ_CP059048_1_2280, NZ_CP059048_1_2102, NZ_CP059048_1_36, NZ_CP059048_1_625, NZ_CP059048_1_624, NZ_CP059048_1_1338, NZ_CP059048_1_622, NZ_CP059048_1_623, NZ_CP059048_1_2075, NZ_CP059048_1_1029, NZ_CP059048_1_1331, NZ_CP059048_1_396, NZ_CP059048_1_37, NZ_CP059048_1_38, NZ_CP059048_1_39, NZ_CP059048_1_1333, NZ_CP059048_1_2206, NZ_CP059048_1_199, NZ_CP059048_1_1298, NZ_CP059048_1_1847, NZ_CP059048_1_1904, NZ_CP059048_1_294, NZ_CP059048_1_901, NZ_CP059048_1_1332, NZ_CP059048_1_1034